One subsystem of ModelinRefCondition_g3p (SystemsBioinformatics/cbmpy), a genome-scale metabolic model of an organism or community that the file does not name: 19 reactions.
The model file names no subsystems; reactions are grouped by the subsystem or pathway that their identifiers have in BiGG, VMH, KEGG or MetaCyc, so a group may be only a fragment of its pathway.

reaction | equation | compartment | EC | gene rule | PMID
precorrin-6A reductase | H+ + NADPH + Precorrin 6A → NADP+ + Precorrin 6B | cytosol | 1.3.1.54 | - | -
precorrin-6Y C5,15-methyltransferase (decarboxylating) | 2 S-Adenosyl-L-methionine + Precorrin 6B → 2 H+ + CO2 + 2 S-Adenosyl-L-homocysteine + Precorrin 8 | cytosol | 2.1.1.132 | - | -
Hydrogenobyrinate  <=> Hydrogenobyrinate a,c diamide | 2 ATP + H2O + 2 L-Glutamine + Reduced ferredoxin + Hydrogenobyrinate → 2 ADP + H+ + Diphosphate + 2 L-Glutamate + Oxidized ferredoxin + Hydrogenobyrinate a,c diamide | cytosol | - | - | -
chlorophyll a synthase | H+ + Chlorophyllide a + Phytyl diphosphate → Diphosphate + Chlorophyll a | cytosol | 2.5.1.62 | - | -
precorrin-2 C20-methyltransferase | S-Adenosyl-L-methionine + dihydrosirohydrochlorin → H+ + S-Adenosyl-L-homocysteine + Precorrin 3 A | cytosol | 2.1.1.130 | - | -
Precorrin 3A + Oxygen <=> Precorrin 3B | H+ + 0.5 O2 + Precorrin 3 A → Precorrin 3B | cytosol | - | - | -
precorrin-3B C17-methyltransferase | S-Adenosyl-L-methionine + Precorrin 3B → 3 H+ + S-Adenosyl-L-homocysteine + Precorrin 4 | cytosol | 2.1.1.131 | - | -
precorrin-4 C11-methyltransferase | S-Adenosyl-L-methionine + Precorrin 4 → H+ + S-Adenosyl-L-homocysteine + Precorrin 5 | cytosol | 2.1.1.133 | - | -
cob(I)yrinic acid a,c-diamide adenosyltransferase | ATP + H+ + Cob(I)yrinate a,c diamide → Adenosyl cobyrinate diamide + Inorganic triphosphate | cytosol | 2.5.1.17 | - | -
uroporphyrinogen decarboxylase (uroporphyrinogen I) | 4 H+ + Uroporphyrinogen I → 4 CO2 + Coproporphyrinogen I | cytosol | 4.1.1.37 | - | -
Mg-protoporphyrin IX magnesium-lyase | ATP + H2O + Protoporphyrin + magnesium ⇌ ADP + 3 H+ + Phosphate + Magnesium protoporphyrin | cytosol | 6.6.1.1 | - | -
S-adenosyl-L-methionine_magnesium-protoporphyrin-IX O-methyltransferase | S-Adenosyl-L-methionine + Magnesium protoporphyrin → S-Adenosyl-L-homocysteine + Magnesium protoporphyrin monomethyl ester | cytosol | 2.1.1.11 | - | -
magnesium-protoporphyrin-IX 13-monomethyl ester,NADPH_h2o oxidoreductase (hydroxylating) | H2O + NADP+ + Magnesium protoporphyrin monomethyl ester → H+ + NADPH + 13(1)-Hydroxy-magnesium-protoporphyrin IX 13-monomethyl ester | cytosol | - | - | -
magnesium-protoporphyrin-IX 13-monomethyl ester,NADPH_oxygen oxidoreductase (hydroxylating) | H+ + O2 + NADPH + 13(1)-Hydroxy-magnesium-protoporphyrin IX 13-monomethyl ester → 2 H2O + NADP+ + 13(1)-Oxo-magnesium-protoporphyrin IX 13-monomethyl ester | cytosol | 1.14.13.81 | - | -
magnesium-protoporphyrin-IX 13-monomethyl ester NADPH_oxygen oxidoreductase (hydroxylating) | H+ + O2 + NADPH + 13(1)-Oxo-magnesium-protoporphyrin IX 13-monomethyl ester → 2 H2O + NADP+ + Divinylprotochlorophyllide | cytosol | 1.14.13.81 | - | -
divinyl protochlorophyllide a 8-vinyl-reductase | H+ + NADPH + Divinylprotochlorophyllide → NADP+ + Protochlorophyllide | cytosol | 1.3.1.75 | - | -
magnesium-protoporphyrin-IX 13-monomethyl ester,NADPH | NADP+ + 13(1)-Oxo-magnesium-protoporphyrin IX 13-monomethyl ester → H+ + NADPH + Divinylprotochlorophyllide | cytosol | - | - | -
magnesium-protoporphyrin-IX 13-monomethyl ester,NADPH | NADP+ + 13(1)-Hydroxy-magnesium-protoporphyrin IX 13-monomethyl ester → H+ + NADPH + 13(1)-Oxo-magnesium-protoporphyrin IX 13-monomethyl ester | cytosol | - | - | -
magnesium-protoporphyrin-IX 13-monomethyl ester,NADPH_oxygen oxidoreductase (hydroxylating) | H+ + O2 + NADPH + Magnesium protoporphyrin monomethyl ester → H2O + NADP+ + 13(1)-Hydroxy-magnesium-protoporphyrin IX 13-monomethyl ester | cytosol | 1.14.13.81 | - | -

Subsystem: Porphyrin and chlorophyll metabolism